One subsystem of KBase model GCF_000242455.2, a genome-scale metabolic model of Singulisphaera acidiphila DSM 18658: 17 reactions and 27 genes.
The model file names no subsystems; reactions are grouped by the subsystem or pathway that their identifiers have in BiGG, VMH, KEGG or MetaCyc, so a group may be only a fragment of its pathway.

- NAD + beta-D-Glucose ⇌ NADH + H+ + Gluconolactone in the cytosol. beta-D-Glucose:NAD+ 1-oxoreductase (EC 1.1.1.118, 1.1.1.47), encoded by SINAC_RS20345 and SINAC_RS28070. KEGG R01520.
- NADP + beta-D-Glucose ⇌ NADPH + H+ + Gluconolactone in the cytosol. beta-D-Glucose:NADP+ 1-oxoreductase (EC 1.1.1.119, 1.1.1.47), encoded by SINAC_RS20345 and SINAC_RS28070. KEGG R01521.
- H2O + Gluconolactone → H+ + GLCN in the cytosol. D-Glucono-1,5-lactone lactonohydrolase (EC 3.1.1.17), encoded by SINAC_RS36650 and SINAC_RS34895 and SINAC_RS23825 and SINAC_RS28760. KEGG R01519.
- GLCN → H2O + 2-keto-3-deoxygluconate in the cytosol. D-gluconate hydro-lyase (2-dehydro-3-deoxy-D-gluconate-forming) (EC 4.2.1.140, 4.2.1.39), encoded by SINAC_RS04470. KEGG R01538.
- 2-Keto-3-deoxy-6-phosphogluconate ⇌ Pyruvate + Glyceraldehyde3-phosphate in the cytosol. 2-dehydro-3-deoxy-D-gluconate-6-phosphate D-glyceraldehyde-3-phosphate-lyase (EC 4.1.2.-, 4.1.2.14), encoded by SINAC_RS05290. KEGG R05605.
- Glyceraldehyde3-phosphate + Sedoheptulose7-phosphate ⇌ D-fructose-6-phosphate + D-Erythrose4-phosphate in the cytosol. sedoheptulose-7-phosphate:D-glyceraldehyde-3-phosphate glyceronetransferase (EC 2.2.1.2), encoded by SINAC_RS09930 and SINAC_RS04700. KEGG R08575.
- deoxyribose-5-phosphate ⇌ Acetaldehyde + Glyceraldehyde3-phosphate in the cytosol. 2-deoxy-D-ribose-5-phosphate acetaldehyde-lyase (D-glyceraldehyde-3-phosphate-forming) (EC 4.1.2.4), encoded by SINAC_RS08440. KEGG R01066.
- Glyceraldehyde3-phosphate + Sedoheptulose7-phosphate ⇌ ribose-5-phosphate + D-Xylulose5-phosphate in the cytosol. Sedoheptulose-7-phosphate:D-glyceraldehyde-3-phosphate glycolaldehyde transferase (EC 2.2.1.1), encoded by SINAC_RS09910 or SINAC_RS16480 or SINAC_RS16485. KEGG R01641.
- ribose-5-phosphate ⇌ D-Ribulose5-phosphate in the cytosol. D-ribose-5-phosphate aldose-ketose-isomerase (EC 5.3.1.6), encoded by SINAC_RS08435 or SINAC_RS09915. KEGG R01056.
- D-Ribulose5-phosphate ⇌ D-Xylulose5-phosphate in the cytosol. D-Ribulose-5-phosphate 3-epimerase (EC 5.1.3.1), encoded by SINAC_RS15750. KEGG R01529.
- Phosphate + D-Xylulose5-phosphate → H2O + Glyceraldehyde3-phosphate + Acetylphosphate in the cytosol. D-Xylulose 5-phosphate D-glyceraldehyde-3-phosphate-lyase (adding phosphate; acetyl-phosphate-forming) (EC 4.1.2.22, 4.1.2.9), encoded by SINAC_RS09985 and SINAC_RS13645. KEGG R01621.
- ATP + D-Ribose ⇌ ADP + H+ + ribose-5-phosphate in the cytosol. ATP:D-ribose 5-phosphotransferase (EC 2.7.1.15), encoded by SINAC_RS12680 and SINAC_RS29295. KEGG R01051.
- ATP + ribose-5-phosphate ⇌ AMP + H+ + PRPP in the cytosol. ATP:D-ribose-5-phosphate diphosphotransferase (EC 2.7.6.1), encoded by SINAC_RS14975. KEGG R01049.
- ADP + H+ + deoxyribose-5-phosphate ⇌ ATP + Thyminose in the cytosol. Deoxyribokinase (EC 2.7.1.15), encoded by SINAC_RS12680 and SINAC_RS29295. KEGG R02750.
- NADP + beta-D-Glucose 6-phosphate ⇌ NADPH + H+ + 6-phospho-D-glucono-1-5-lactone in the cytosol. beta-D-Glucose-6-phosphate:NADP+ 1-oxoreductase (EC 1.1.1.49), encoded by SINAC_RS09920 and SINAC_RS03640. KEGG R02736.
- H2O + 6-phospho-D-glucono-1-5-lactone → H+ + 6-Phospho-D-gluconate in the cytosol. 6-Phospho-D-glucono-1,5-lactone lactonohydrolase (EC 3.1.1.31), encoded by SINAC_RS34525. KEGG R02035.
- NADP + 6-Phospho-D-gluconate → NADPH + CO2 + D-Ribulose5-phosphate in the cytosol. 6-Phospho-D-gluconate:NADP+ 2-oxidoreductase (decarboxylating) (EC 1.1.1.351, 1.1.1.44), encoded by SINAC_RS04630 and SINAC_RS07980. KEGG R01528.

Subsystem: Pentose phosphate pathway